One subsystem of v4.1.2 (Halion1/dFBA-Y.lipo), a genome-scale metabolic model of Yarrowia lipolytica: 5 reactions and 4 genes.

reaction | equation | compartment | EC | gene rule | PMID
adenylate cyclase | ATP → 3',5'-cyclic AMP + diphosphate | cytoplasm | 4.6.1.1 | YALI0B18759g | -
D-fructose transport | D-fructose [extracellular] + H+ [extracellular] → D-fructose [cytoplasm] + H+ [cytoplasm] | several | - | YALI0F19184g | -
D-galactose transport | D-galactose [extracellular] + H+ [extracellular] → D-galactose [cytoplasm] + H+ [cytoplasm] | several | - | YALI0F19184g | -
D-mannose transport | D-mannose [extracellular] + H+ [extracellular] → D-mannose [cytoplasm] + H+ [cytoplasm] | several | - | YALI0F19184g | -
glucose transport | D-glucose [extracellular] → D-glucose [cytoplasm] | several | - | YALI0A14212g or YALI0B00396g or YALI0F19184g | 10618490

Genes: YALI0B18759g, YALI0F19184g, YALI0A14212g, YALI0B00396g

Subsystem: Meiosis - yeast